One subsystem of GCA_001729785.1 (dienerlab/2026_strain_course), a genome-scale metabolic model of an organism or community that the file does not name: 8 reactions and 16 genes.

reaction | equation | compartment | EC | gene rule | PMID
4-Hydroxybenzaldehyde:NADP+ oxidoreductase | H2O + NADP + p-Hydroxybenzaldehyde <-> 2 H+ + NADPH + 4-Hydroxybenzoate | cytosol | 1.2.1.96 | CP017183_1_1105 or CP017183_1_2023 or CP017183_1_2067 or CP017183_1_2127 or CP017183_1_2278 or CP017183_1_3573 or CP017183_1_3857 or CP017183_1_4143 or CP017183_1_558 or CP017183_1_567 or CP017183_1_582 | -
Phenylethylalcohol:NAD+ oxidoreductase | NAD + 2-phenylethanol <-> H+ + NADH + alpha-Tolualdehyde | cytosol | 1.1.1.1 | CP017183_1_1152 or CP017183_1_2085 or CP017183_1_2221 or CP017183_1_2424 or CP017183_1_4234 | -
4-Hydroxyphenylethanol:NAD+ oxidoreductase | NAD + Tyrosol <-> H+ + NADH + 4-Hydroxyphenylacetaldehyde | cytosol | 1.1.1.1 | CP017183_1_1152 or CP017183_1_2085 or CP017183_1_2221 or CP017183_1_2424 or CP017183_1_4234 | -
p-Methylbenzaldehyde:NADP+ oxidoreductase | H2O + NADP + p-Tolualdehyde <-> 2 H+ + NADPH + Toluate | cytosol | 1.2.1.28 | - | -
Benzaldehyde dehydrogenase | H2O + NAD + p-Tolualdehyde <-> 2 H+ + NADH + Toluate | cytosol | 1.2.1.28 | - | -
rxn03934 | H2O + NADP + o-Tolualdehyde <-> 2 H+ + NADPH + o-Toluate | cytosol | 1.2.1.28 | - | -
rxn03935 | H2O + NADP + m-Tolualdehyde <-> 2 H+ + NADPH + m-toluate | cytosol | 1.2.1.28 | - | -
Benzaldehyde dehydrogenase | H2O + NAD + m-Tolualdehyde <-> 2 H+ + NADH + m-toluate | cytosol | 1.2.1.28 | - | -

Subsystem: m-cresol degradation